# Carbon metabolism - Cercospora beticola
KEGG pathway cbet01200
Organism: Cercospora beticola (Eukaryotes > Fungi > Ascomycetes > Dothideomycetes)
The steps and any description are KEGG's general ones. This genome's genes are matched to them by orthology.
Class: Pathway map

Carbon metabolism is the most basic aspect of life. This map presents an overall view of central carbon metabolism, where the number of carbons is shown for each compound denoted by a circle, excluding a cofactor (CoA, CoM, THF, or THMPT) that is replaced by an asterisk. The map contains carbon utilization pathways of glycolysis (map00010), pentose phosphate pathway (map00030), and citrate cycle (map00020), and six known carbon fixation pathways (map00710 and map00720) as well as some pathways of methane metabolism (map00680). The six carbon fixation pathways are: (1) reductive pentose phosphate cycle (Calvin cycle) in plants and cyanobacteria that perform oxygenic photosynthesis, (2) reductive citrate cycle in photosynthetic green sulfur bacteria and some chemolithoautotrophs, (3) 3-hydroxypropionate bi-cycle in photosynthetic green nonsulfur bacteria, two variants of 4-hydroxybutyrate pathways in Crenarchaeota called (4) hydroxypropionate-hydroxybutyrate cycle and (5) dicarboxylate-hydroxybutyrate cycle, and (6) reductive acetyl-CoA pathway in methanogenic bacteria.

Pentose phosphate pathway (Pentose phosphate cycle) (module M00004, complete in this genome):
Step 1: beta-D-Glucose 6-phosphate => D-Glucono-1,5-lactone 6-phosphate. beta-D-Glucose 6-phosphate + NADP+ <=> D-Glucono-1,5-lactone 6-phosphate + NADPH + H+ (R02736, EC 1.1.1.363, 1.1.1.49). Catalysed by glucose-6-phosphate 1-dehydrogenase: CB0940_09902. Alternatively: beta-D-Glucose 6-phosphate + NAD+ <=> D-Glucono-1,5-lactone 6-phosphate + NADH + H+ (R10907, EC 1.1.1.363). Catalysed by glucose-6-phosphate 1-dehydrogenase: CB0940_09902.
Step 2: D-Glucono-1,5-lactone 6-phosphate => 6-Phospho-D-gluconate. D-Glucono-1,5-lactone 6-phosphate + H2O <=> 6-Phospho-D-gluconate (R02035, EC 3.1.1.31). Catalysed by 6-phosphogluconolactonase: CB0940_01905.
Step 3: 6-Phospho-D-gluconate => D-Ribulose 5-phosphate. 6-Phospho-D-gluconate + NADP+ <=> D-Ribulose 5-phosphate + CO2 + NADPH + H+ (R01528, EC 1.1.1.44). Catalysed by 6-phosphogluconate dehydrogenase: CB0940_07486, CB0940_10680. Alternatively: 6-Phospho-D-gluconate + NAD+ <=> D-Ribulose 5-phosphate + CO2 + NADH + H+ (R10221, EC 1.1.1.343). Catalysed by 6-phosphogluconate dehydrogenase: CB0940_07486, CB0940_10680.
Step 4: D-Ribulose 5-phosphate <=> D-Xylulose 5-phosphate (R01529, EC 5.1.3.1). Catalysed by ribulose-phosphate 3-epimerase: CB0940_00578.
Step 5: From the product of step 3: D-Ribulose 5-phosphate <=> D-Ribose 5-phosphate. D-Ribose 5-phosphate <=> D-Ribulose 5-phosphate (R01056, EC 5.3.1.6). Catalysed by ribose 5-phosphate isomerase A: CB0940_07237; ribose 5-phosphate isomerase B: CB0940_04246.
Step 6: D-Ribose 5-phosphate + D-Xylulose 5-phosphate <=> Sedoheptulose 7-phosphate + D-Glyceraldehyde 3-phosphate. Sedoheptulose 7-phosphate + D-Glyceraldehyde 3-phosphate <=> D-Ribose 5-phosphate + D-Xylulose 5-phosphate (R01641, EC 2.2.1.1). Catalysed by transketolase: CB0940_00601.
Step 7: Sedoheptulose 7-phosphate + D-Glyceraldehyde 3-phosphate <=> D-Erythrose 4-phosphate + D-Fructose 6-phosphate (R08575, EC 2.2.1.2). Catalysed by transaldolase: CB0940_08665, CB0940_11115.
Step 8: D-Erythrose 4-phosphate + D-Xylulose 5-phosphate <=> D-Fructose 6-phosphate + D-Glyceraldehyde 3-phosphate. D-Fructose 6-phosphate + D-Glyceraldehyde 3-phosphate <=> D-Erythrose 4-phosphate + D-Xylulose 5-phosphate (R01067, EC 2.2.1.1). Catalysed by transketolase: CB0940_00601.
Step 9: D-Fructose 6-phosphate <=> alpha-D-Glucose 6-phosphate. alpha-D-Glucose 6-phosphate <=> D-Fructose 6-phosphate (R13199, EC 5.3.1.9). Catalysed by glucose-6-phosphate isomerase: CB0940_04223.
Step 10: alpha-D-Glucose 6-phosphate <=> beta-D-Glucose 6-phosphate (R02739, EC 5.3.1.9). Catalysed by glucose-6-phosphate isomerase: CB0940_04223.

Glycolysis (Embden-Meyerhof pathway), glucose => pyruvate (module M00001, complete in this genome):
Step 1: alpha-D-Glucose => alpha-D-Glucose 6-phosphate. ATP + alpha-D-Glucose <=> ADP + alpha-D-Glucose 6-phosphate (R01786, EC 2.7.1.1). Catalysed by hexokinase: CB0940_01841, CB0940_05021, CB0940_06115, CB0940_10439.
Step 2: alpha-D-Glucose 6-phosphate <=> D-Fructose 6-phosphate. Reaction R13199 (CB0940_04223), as in step 9 of module M00004.
Step 3: D-Fructose 6-phosphate => D-Fructose 1,6-bisphosphate. ATP + D-Fructose 6-phosphate <=> ADP + D-Fructose 1,6-bisphosphate (R00756, EC 2.7.1.11). Catalysed by 6-phosphofructokinase 1: CB0940_06200.
Step 4: D-Fructose 1,6-bisphosphate <=> Glycerone phosphate + D-Glyceraldehyde 3-phosphate (R01068, EC 4.1.2.13). Catalysed by fructose-bisphosphate aldolase, class II: CB0940_01333, CB0940_03374, CB0940_08327.
Step 5: Glycerone phosphate <=> D-Glyceraldehyde 3-phosphate. D-Glyceraldehyde 3-phosphate <=> Glycerone phosphate (R01015, EC 5.3.1.1). Catalysed by triosephosphate isomerase (TIM): CB0940_02559, CB0940_04343.
Step 6: D-Glyceraldehyde 3-phosphate <=> 3-Phospho-D-glyceroyl phosphate. D-Glyceraldehyde 3-phosphate + Orthophosphate + NAD+ <=> 3-Phospho-D-glyceroyl phosphate + NADH + H+ (R01061, EC 1.2.1.12). Catalysed by glyceraldehyde 3-phosphate dehydrogenase (phosphorylating): CB0940_02596.
Step 7: 3-Phospho-D-glyceroyl phosphate <=> 3-Phospho-D-glycerate. ATP + 3-Phospho-D-glycerate <=> ADP + 3-Phospho-D-glyceroyl phosphate (R01512, EC 2.7.2.3). Catalysed by phosphoglycerate kinase: CB0940_00745.
Step 8: 3-Phospho-D-glycerate <=> 2-Phospho-D-glycerate. 2-Phospho-D-glycerate <=> 3-Phospho-D-glycerate (R01518, EC 5.4.2.11, 5.4.2.12). Catalysed by 2,3-bisphosphoglycerate-dependent phosphoglycerate mutase: CB0940_05705; 2,3-bisphosphoglycerate-independent phosphoglycerate mutase: CB0940_09610.
Step 9: 2-Phospho-D-glycerate <=> Phosphoenolpyruvate. 2-Phospho-D-glycerate <=> Phosphoenolpyruvate + H2O (R00658, EC 4.2.1.11). Catalysed by enolase 1/2/3: CB0940_11203.
Step 10: Phosphoenolpyruvate => Pyruvate. ATP + Pyruvate <=> ADP + Phosphoenolpyruvate (R00200, EC 2.7.1.40). Catalysed by pyruvate kinase: CB0940_01879.

Citrate cycle (TCA cycle, Krebs cycle) (module M00009, complete in this genome):
Step 1: Acetyl-CoA + Oxaloacetate <=> Citrate. Citrate + CoA <=> Acetyl-CoA + H2O + Oxaloacetate (R00351, EC 2.3.3.1). Catalysed by citrate synthase: CB0940_02618.
Step 2: Citrate => Isocitrate. Citrate <=> cis-Aconitate + H2O (R01325, EC 4.2.1.3). Catalysed by aconitate hydratase: CB0940_05402, CB0940_10195. Then: Isocitrate <=> cis-Aconitate + H2O (R01900, EC 4.2.1.3). Catalysed by aconitate hydratase: CB0940_05402, CB0940_10195. Alternatively: Citrate <=> Isocitrate (R01324, EC 4.2.1.3). Catalysed by aconitate hydratase: CB0940_05402, CB0940_10195.
Step 3: Isocitrate => 2-Oxoglutarate. Isocitrate + NADP+ <=> Oxalosuccinate + NADPH + H+ (R01899, EC 1.1.1.42). Catalysed by isocitrate dehydrogenase: CB0940_11615. Then: Oxalosuccinate <=> 2-Oxoglutarate + CO2 (R00268, EC 1.1.1.42). Catalysed by isocitrate dehydrogenase: CB0940_11615. Alternatively: Isocitrate + NADP+ <=> 2-Oxoglutarate + CO2 + NADPH + H+ (R00267, EC 1.1.1.42). Catalysed by isocitrate dehydrogenase: CB0940_11615. Alternatively: Isocitrate + NAD+ <=> 2-Oxoglutarate + CO2 + NADH + H+ (R00709, EC 1.1.1.41). Catalysed by isocitrate dehydrogenase (NAD+): CB0940_03185, CB0940_11218.
Step 4: 2-Oxoglutarate + Enzyme N6-(lipoyl)lysine => [Dihydrolipoyllysine-residue succinyltransferase] S-succinyldihydrolipoyllysine. 2-Oxoglutarate + Thiamin diphosphate <=> 3-Carboxy-1-hydroxypropyl-ThPP + CO2 (R00621, EC 1.2.4.2). Catalysed by 2-oxoglutarate dehydrogenase E1 component: CB0940_08451. Then: 3-Carboxy-1-hydroxypropyl-ThPP + Enzyme N6-(lipoyl)lysine <=> [Dihydrolipoyllysine-residue succinyltransferase] S-succinyldihydrolipoyllysine + Thiamin diphosphate (R03316, EC 1.2.4.2). Catalysed by 2-oxoglutarate dehydrogenase E1 component: CB0940_08451. Alternatively: 2-Oxoglutarate + Enzyme N6-(lipoyl)lysine <=> [Dihydrolipoyllysine-residue succinyltransferase] S-succinyldihydrolipoyllysine + CO2 (R01700, EC 1.2.4.2). Catalysed by 2-oxoglutarate dehydrogenase E1 component: CB0940_08451.
Step 5: [Dihydrolipoyllysine-residue succinyltransferase] S-succinyldihydrolipoyllysine => Succinyl-CoA + Enzyme N6-(dihydrolipoyl)lysine. Succinyl-CoA + Enzyme N6-(dihydrolipoyl)lysine <=> CoA + [Dihydrolipoyllysine-residue succinyltransferase] S-succinyldihydrolipoyllysine (R02570, EC 2.3.1.61). Catalysed by 2-oxoglutarate dehydrogenase E2 component (dihydrolipoamide succinyltransferase): CB0940_05360.
Step 6: Enzyme N6-(dihydrolipoyl)lysine => Enzyme N6-(lipoyl)lysine. Enzyme N6-(dihydrolipoyl)lysine + NAD+ <=> Enzyme N6-(lipoyl)lysine + NADH + H+ (R07618, EC 1.8.1.4). Catalysed by dihydrolipoyl dehydrogenase: CB0940_10101.
Step 7: Succinyl-CoA <=> Succinate. GTP + Succinate + CoA <=> GDP + Orthophosphate + Succinyl-CoA (R00432, EC 6.2.1.4). Catalysed by succinyl-CoA synthetase alpha subunit: CB0940_00720, CB0940_09986; succinyl-CoA synthetase beta subunit: CB0940_06106. Alternatively: ITP + Succinate + CoA <=> IDP + Orthophosphate + Succinyl-CoA (R00727, EC 6.2.1.4). Catalysed by succinyl-CoA synthetase alpha subunit: CB0940_00720, CB0940_09986; succinyl-CoA synthetase beta subunit: CB0940_06106.
Step 8: Succinate <=> Fumarate. Quinone + Succinate <=> Hydroquinone + Fumarate (R02164, EC 1.3.5.1). Catalysed by succinate dehydrogenase (ubiquinone) flavoprotein subunit: CB0940_01727, CB0940_04097; succinate dehydrogenase (ubiquinone) iron-sulfur subunit: CB0940_11189; succinate dehydrogenase (ubiquinone) cytochrome b560 subunit: CB0940_03910; succinate dehydrogenase (ubiquinone) membrane anchor subunit: CB0940_11854.
Step 9: Fumarate <=> (S)-Malate. (S)-Malate <=> Fumarate + H2O (R01082, EC 4.2.1.2). Catalysed by fumarate hydratase, class II: CB0940_00241.
Step 10: (S)-Malate <=> Oxaloacetate. (S)-Malate + NAD+ <=> Oxaloacetate + NADH + H+ (R00342, EC 1.1.1.37). Catalysed by malate dehydrogenase: CB0940_03570, CB0940_09126.

Malonate semialdehyde pathway, propanoyl-CoA => acetyl-CoA (module M00013, complete in this genome):
Step 1: Propanoyl-CoA => Propenoyl-CoA. Propanoyl-CoA + Oxygen <=> Propenoyl-CoA + Hydrogen peroxide (R12356, EC 1.3.3.6). Catalysed by acyl-CoA oxidase: CB0940_01628, CB0940_04877.
Step 2: Propenoyl-CoA => 3-Hydroxypropionyl-CoA. 3-Hydroxypropionyl-CoA <=> Propenoyl-CoA + H2O (R03045, EC 4.2.1.17, 4.2.1.-). Catalysed by enoyl-CoA hydratase: CB0940_06042; multifunctional beta-oxidation protein: CB0940_01485, CB0940_04033, CB0940_08219.
Step 3: 3-Hydroxypropionyl-CoA => 3-Hydroxypropanoate. 3-Hydroxypropanoate + CoA <=> 3-Hydroxypropionyl-CoA + H2O (R03158, EC 3.1.2.4). Catalysed by 3-hydroxyisobutyryl-CoA hydrolase: CB0940_02776.
Step 4: 3-Hydroxypropanoate => 3-Oxopropanoate. 3-Hydroxypropanoate + NAD+ <=> 3-Oxopropanoate + NADH + H+ (R01608, EC 1.1.1.59). Catalysed by 3-hydroxyisobutyrate/3-hydroxypropionate dehydrogenase: CB0940_07217, CB0940_09191.
Step 5: 3-Oxopropanoate => Acetyl-CoA. 3-Oxopropanoate + CoA + NAD+ <=> Acetyl-CoA + CO2 + NADH + H+ (R00705, EC 1.2.1.18, 1.2.1.27). Catalysed by malonate-semialdehyde dehydrogenase (acetylating) / methylmalonate-semialdehyde dehydrogenase: CB0940_04282. Alternatively: 3-Oxopropanoate + CoA + NADP+ <=> Acetyl-CoA + CO2 + NADPH + H+ (R00706, EC 1.2.1.18). Catalysed by malonate-semialdehyde dehydrogenase (acetylating) / methylmalonate-semialdehyde dehydrogenase: CB0940_04282.

Formaldehyde assimilation, xylulose monophosphate pathway (module M00344, complete in this genome):
Step 1: Formaldehyde => Glycerone. D-Xylulose 5-phosphate + Formaldehyde <=> D-Glyceraldehyde 3-phosphate + Glycerone (R01440, EC 2.2.1.3). Catalysed by dihydroxyacetone synthase: CB0940_04148.
Step 2: Glycerone => Glycerone phosphate. ATP + Glycerone <=> ADP + Glycerone phosphate (R01011, EC 2.7.1.29). Catalysed by triose/dihydroxyacetone kinase / FAD-AMP lyase (cyclizing): CB0940_01334, CB0940_02325.
Step 3: Glycerone phosphate <=> D-Fructose 1,6-bisphosphate. Reaction R01068 (CB0940_01333, CB0940_03374, CB0940_08327), as in step 4 of module M00001.
Step 4: D-Fructose 1,6-bisphosphate => D-Fructose 6-phosphate. D-Fructose 1,6-bisphosphate + H2O <=> D-Fructose 6-phosphate + Orthophosphate (R00762, EC 3.1.3.11). Catalysed by fructose-1,6-bisphosphatase I: CB0940_08868.

Glyoxylate cycle (module M00012, complete in this genome):
Step 1: Acetyl-CoA + Oxaloacetate <=> Citrate. Reaction R00351 (CB0940_02618), as in step 1 of module M00009.
Step 2: Citrate => cis-Aconitate. Reaction R01325 (CB0940_05402, CB0940_10195), as in step 2 of module M00009.
Step 3: cis-Aconitate => Isocitrate. Reaction R01900 (CB0940_05402, CB0940_10195), as in step 2 of module M00009.
Step 4: Isocitrate => Glyoxylate. Isocitrate <=> Succinate + Glyoxylate (R00479, EC 4.1.3.1). Catalysed by isocitrate/methylisocitrate lyase: CB0940_01150, CB0940_11736.
Step 5: Acetyl-CoA + Glyoxylate <=> (S)-Malate. (S)-Malate + CoA <=> Acetyl-CoA + H2O + Glyoxylate (R00472, EC 2.3.3.9). Catalysed by malate synthase: CB0940_01505.
Step 6: (S)-Malate <=> Oxaloacetate. Reaction R00342 (CB0940_03570, CB0940_09126), as in step 10 of module M00009.

Glycine cleavage system (module M00621, complete in this genome):
Step 1: Glycine + Lipoylprotein <=> [Protein]-S8-aminomethyldihydrolipoyllysine + CO2 (R03425, EC 1.4.4.2). Catalysed by glycine cleavage system P protein (glycine dehydrogenase): CB0940_06390.
Step 2: [Protein]-S8-aminomethyldihydrolipoyllysine + Tetrahydrofolate <=> Dihydrolipoylprotein + 5,10-Methylenetetrahydrofolate + Ammonia (R04125, EC 2.1.2.10). Catalysed by glycine cleavage system T protein (aminomethyltransferase): CB0940_00374.
Step 3: Dihydrolipoylprotein => Lipoylprotein. Dihydrolipoylprotein + NAD+ <=> Lipoylprotein + NADH + H+ (R03815, EC 1.8.1.4). Catalysed by dihydrolipoyl dehydrogenase: CB0940_10101.
Step 4: From the substrate of step 2: Glycine + Tetrahydrofolate => Ammonia + 5,10-Methylenetetrahydrofolate. Glycine + Tetrahydrofolate + NAD+ <=> 5,10-Methylenetetrahydrofolate + Ammonia + CO2 + NADH + H+ (R01221, EC 1.4.1.27). Catalysed by glycine cleavage system P protein (glycine dehydrogenase): CB0940_06390; dihydrolipoyl dehydrogenase: CB0940_10101; glycine cleavage system T protein (aminomethyltransferase): CB0940_00374; glycine cleavage system H protein: CB0940_02480.

Serine biosynthesis, glycerate-3P => serine (module M00020, complete in this genome):
Step 1: 3-Phospho-D-glycerate => 3-Phosphonooxypyruvate. 3-Phospho-D-glycerate + NAD+ <=> 3-Phosphonooxypyruvate + NADH + H+ (R01513, EC 1.1.1.95). Catalysed by D-3-phosphoglycerate dehydrogenase / 2-oxoglutarate reductase: CB0940_09348.
Step 2: 3-Phosphonooxypyruvate => O-Phospho-L-serine. O-Phospho-L-serine + 2-Oxoglutarate <=> 3-Phosphonooxypyruvate + L-Glutamate (R04173, EC 2.6.1.52). Catalysed by phosphoserine aminotransferase: CB0940_03358.
Step 3: O-Phospho-L-serine => L-Serine. O-Phospho-L-serine + H2O <=> L-Serine + Orthophosphate (R00582, EC 3.1.3.3). Catalysed by phosphoserine phosphatase: CB0940_05481.

Photorespiration (module M00532, partly present):
Step 1: D-Ribulose 1,5-bisphosphate => 2-Phosphoglycolate + 3-Phospho-D-glycerate. Reaction R03140. No gene is listed for this step.
Step 2: 2-Phosphoglycolate => Glycolate. Reaction R01334. No gene is listed for this step.
Step 3: Glycolate + Oxygen <=> Glyoxylate + Hydrogen peroxide (R00475, EC 1.1.3.15). Catalysed by (S)-2-hydroxy-acid oxidase: CB0940_01462, CB0940_06733, CB0940_07540.
Step 4: Hydrogen peroxide => Oxygen. 2 Hydrogen peroxide <=> Oxygen + 2 H2O (R00009, EC 1.11.1.6). Catalysed by catalase: CB0940_04681, CB0940_07765, CB0940_08895, CB0940_10252.
Step 5: From the product of step 3: Glyoxylate + L-Glutamate => 2-Oxoglutarate + Glycine. Glycine + 2-Oxoglutarate <=> Glyoxylate + L-Glutamate (R00372, EC 2.6.1.44). Catalysed by alanine-glyoxylate transaminase / serine-glyoxylate transaminase / serine-pyruvate transaminase: CB0940_04987.
  Alternative to step 5: Glyoxylate => Glycine. L-Alanine + Glyoxylate <=> Pyruvate + Glycine (R00369, EC 2.6.1.44). Catalysed by alanine-glyoxylate transaminase / serine-glyoxylate transaminase / serine-pyruvate transaminase: CB0940_04987.
Step 6: Glycine => L-Serine. 5,10-Methylenetetrahydrofolate + Glycine + H2O <=> Tetrahydrofolate + L-Serine (R00945, EC 2.1.2.1). Catalysed by glycine hydroxymethyltransferase: CB0940_05682, CB0940_10677.
Step 7: L-Serine + Glyoxylate <=> Hydroxypyruvate + Glycine (R00588, EC 2.6.1.45). Catalysed by alanine-glyoxylate transaminase / serine-glyoxylate transaminase / serine-pyruvate transaminase: CB0940_04987.
Step 8: Hydroxypyruvate => D-Glycerate. Reaction R01388 or R01392. No gene is listed for this step.
Step 9: D-Glycerate => 3-Phospho-D-glycerate. ATP + D-Glycerate <=> ADP + 3-Phospho-D-glycerate (R01514, EC 2.7.1.31). Catalysed by D-glycerate 3-kinase: CB0940_04034.
Step 10: From the product of step 7: Glycine => Ammonia. Reaction R01221 (CB0940_06390, CB0940_10101, CB0940_00374, CB0940_02480), as in step 4 of module M00621.

C4-dicarboxylic acid cycle, phosphoenolpyruvate carboxykinase type (module M00170, partly present):
Step 1: Phosphoenolpyruvate => Oxaloacetate. Reaction R00345. No gene is listed for this step.
Step 2: Oxaloacetate <=> L-Aspartate. L-Aspartate + 2-Oxoglutarate <=> Oxaloacetate + L-Glutamate (R00355, EC 2.6.1.1). Catalysed by aspartate aminotransferase, cytoplasmic: CB0940_04365, CB0940_11836, CB0940_11998; aspartate aminotransferase, mitochondrial: CB0940_00310.
Step 3: L-Aspartate <=> Oxaloacetate. Reaction R00355 (CB0940_04365, CB0940_11836, CB0940_11998, CB0940_00310), as in step 2 of module M00170.
Step 4: Oxaloacetate => Phosphoenolpyruvate. ATP + Oxaloacetate <=> ADP + Phosphoenolpyruvate + CO2 (R00341, EC 4.1.1.49). Catalysed by phosphoenolpyruvate carboxykinase (ATP): CB0940_01758.

Further reactions:
  Crotonoyl-CoA <=> (S)-3-Hydroxybutanoyl-CoA. (S)-3-Hydroxybutanoyl-CoA <=> Crotonoyl-CoA + H2O (R03026, EC 4.2.1.17). Catalysed by enoyl-CoA hydratase: CB0940_06042.
  Acetoacetyl-CoA <=> Acetyl-CoA. 2 Acetyl-CoA <=> CoA + Acetoacetyl-CoA (R00238, EC 2.3.1.9). Catalysed by acetyl-CoA C-acetyltransferase: CB0940_04233, CB0940_07848.
  D-Erythrose 4-phosphate + Glycerone phosphate => Sedoheptulose 1,7-bisphosphate. Sedoheptulose 1,7-bisphosphate <=> Glycerone phosphate + D-Erythrose 4-phosphate (R01829, EC 4.1.2.13). Catalysed by fructose-bisphosphate aldolase, class II: CB0940_01333, CB0940_03374, CB0940_08327.
  Pyruvate <=> L-Alanine. L-Alanine + 2-Oxoglutarate <=> Pyruvate + L-Glutamate (R00258, EC 2.6.1.2). Catalysed by alanine transaminase: CB0940_01441.
  Acetate <=> Acetyl phosphate. ATP + Acetate <=> ADP + Acetyl phosphate (R00315, EC 2.7.2.1). Catalysed by acetate kinase: CB0940_08424.
  Acetate => Acetyl-CoA. ATP + Acetate + CoA <=> AMP + Diphosphate + Acetyl-CoA (R00235, EC 6.2.1.1). Catalysed by acetyl-CoA synthetase: CB0940_00307, CB0940_08420.
  (S)-Malate <=> Pyruvate + CO2. (S)-Malate + NADP+ <=> Pyruvate + CO2 + NADPH + H+ (R00216, EC 1.1.1.40). Catalysed by malate dehydrogenase (oxaloacetate-decarboxylating)(NADP+): CB0940_10059.
  O-Acetyl-L-serine + Hydrogen sulfide => L-Cysteine. O-Acetyl-L-serine + Hydrogen sulfide <=> L-Cysteine + Acetate (R00897, EC 2.5.1.47). Catalysed by cysteine synthase: CB0940_04624, CB0940_09151; O-acetylhomoserine/O-acetylserine sulfhydrylase: CB0940_02649.
  D-Ribose 5-phosphate <=> 5-Phospho-alpha-D-ribose 1-diphosphate. ATP + D-Ribose 5-phosphate <=> AMP + 5-Phospho-alpha-D-ribose 1-diphosphate (R01049, EC 2.7.6.1). Catalysed by ribose-phosphate pyrophosphokinase: CB0940_01928, CB0940_03614, CB0940_06865.
  2-Methylcitrate => (Z)-But-2-ene-1,2,3-tricarboxylate. 2-Methylcitrate <=> (Z)-But-2-ene-1,2,3-tricarboxylate + H2O (R04424, EC 4.2.1.79). Catalysed by 2-methylcitrate dehydratase: CB0940_01570.
  Pyruvate => Acetyl-CoA. Pyruvate + CoA + NAD+ <=> Acetyl-CoA + CO2 + NADH + H+ (R00209, EC 1.2.1.104). Catalysed by pyruvate dehydrogenase E1 component subunit alpha: CB0940_08574; pyruvate dehydrogenase E1 component subunit beta: CB0940_06149; dihydrolipoyl dehydrogenase: CB0940_10101; pyruvate dehydrogenase E2 component (dihydrolipoyllysine-residue acetyltransferase): CB0940_03295.
  Butanoyl-CoA => Crotonoyl-CoA. Butanoyl-CoA + FAD <=> FADH2 + Crotonoyl-CoA (R01175, EC 1.3.3.6). Catalysed by acyl-CoA oxidase: CB0940_01628, CB0940_04877.
  (S)-3-Hydroxybutanoyl-CoA <=> Acetoacetyl-CoA. (S)-3-Hydroxybutanoyl-CoA + NADP+ <=> Acetoacetyl-CoA + NADPH + H+ (R01976, EC 1.1.1.157). Catalysed by 3-hydroxybutyryl-CoA dehydrogenase: CB0940_06518.
  2-Oxoglutarate => Succinyl-CoA. 2-Oxoglutarate + CoA + NAD+ <=> Succinyl-CoA + CO2 + NADH + H+ (R08549, EC 1.2.1.105). Catalysed by 2-oxoglutarate dehydrogenase E1 component: CB0940_08451; dihydrolipoyl dehydrogenase: CB0940_10101; 2-oxoglutarate dehydrogenase E2 component (dihydrolipoamide succinyltransferase): CB0940_05360.
  alpha-D-Glucose 6-phosphate <=> beta-D-Fructose 6-phosphate (R02740, EC 5.3.1.9). Catalysed by glucose-6-phosphate isomerase: CB0940_04223.
  L-Serine => Ammonia + Pyruvate. L-Serine <=> Pyruvate + Ammonia (R00220, EC 4.3.1.17, 4.3.1.19). Catalysed by threonine dehydratase: CB0940_01586, CB0940_07893; L-serine/L-threonine ammonia-lyase: CB0940_08559, CB0940_11577.
  Formate => CO2. Formate + NAD+ <=> H+ + CO2 + NADH (R00519, EC 1.17.1.9). Catalysed by formate dehydrogenase: CB0940_03142.
  D-Gluconic acid => 6-Phospho-D-gluconate. ATP + D-Gluconic acid <=> ADP + 6-Phospho-D-gluconate (R01737, EC 2.7.1.12). Catalysed by gluconokinase: CB0940_00696.
  Formaldehyde => Formate. S-Formylglutathione + H2O <=> Formate + Glutathione (R00527, EC 3.1.2.12). Catalysed by S-formylglutathione hydrolase: CB0940_00974.
  Formaldehyde => Formate. Glutathione + Formaldehyde <=> S-(Hydroxymethyl)glutathione (R06982, EC 4.4.1.22). Catalysed by S-(hydroxymethyl)glutathione synthase: CB0940_07331.
  Formaldehyde => Formate. S-(Hydroxymethyl)glutathione + NAD+ <=> S-Formylglutathione + NADH + H+ (R06983, EC 1.1.1.284). Catalysed by S-(hydroxymethyl)glutathione dehydrogenase / alcohol dehydrogenase: CB0940_00414.
  Methanol => Formaldehyde. Methanol + Oxygen <=> Formaldehyde + Hydrogen peroxide (R00608, EC 1.1.3.13). Catalysed by alcohol oxidase: CB0940_02226, CB0940_10218, CB0940_10783.
  Formamide => Formate + Ammonia. Formamide + H2O <=> Formate + Ammonia (R00524, EC 3.5.1.49). Catalysed by formamidase: CB0940_10562.
  D-Glucono-1,5-lactone => D-Gluconic acid. D-Glucono-1,5-lactone + H2O <=> D-Gluconic acid (R01519, EC 3.1.1.17). Catalysed by gluconolactonase: CB0940_02562, CB0940_10083.

Modules complete in this genome:
  Serine biosynthesis, glycerate-3P => serine (M00020)
  Formaldehyde assimilation, xylulose monophosphate pathway (M00344)
  Citrate cycle, first carbon oxidation, oxaloacetate => 2-oxoglutarate (M00010)
  Citrate cycle, second carbon oxidation, 2-oxoglutarate => oxaloacetate (M00011)
  Glyoxylate cycle (M00012)
  Glycolysis, core module involving three-carbon compounds (M00002)
  Pentose phosphate pathway (Pentose phosphate cycle) (M00004)
  PRPP biosynthesis, ribose-5P => PRPP (M00005)
  Pentose phosphate pathway, oxidative phase, glucose-6P => ribulose-5P (M00006)
  Glycolysis (Embden-Meyerhof pathway), glucose => pyruvate (M00001)
  Pentose phosphate pathway, non-oxidative phase, fructose-6P => ribose-5P (M00007)
  Citrate cycle (TCA cycle, Krebs cycle) (M00009)
  Malonate semialdehyde pathway, propanoyl-CoA => acetyl-CoA (M00013)
  Glycine cleavage system (M00621)
  Pyruvate oxidation, pyruvate => acetyl-CoA (M00307)
